Aminosugar metabolism in Helicobacter typhlonius
Subsystem of Helicobacter typhlonius ATCC BAA 367 (ModelSEED/AGORA2_models), a genome-scale metabolic model of Helicobacter typhlonius. It holds 3 reactions and 4 genes.
The model file names no subsystems; reactions are grouped by the subsystem or pathway that their identifiers have in BiGG, VMH, KEGG or MetaCyc, so a group may be only a fragment of its pathway.

reaction | equation | compartment | EC | gene rule | PMID
ACNAMS: N-acetylneuraminate synthase | N-acetyl-D-mannosamine + H2O + Phosphoenolpyruvate → N-acetylneuraminate + phosphate | cytoplasm | 2.5.1.56, 4.1.3.19 | pseI [BN2458_RS01655] | -
CMPSAS: CMP Sialic Acid Synthase | N-acetylneuraminate + CTP → CMP-N-acetyl-beta-neuraminate(2-) + Diphosphate | cytoplasm | 2.7.7.43 | pseF [BN2458_RS08285] or pseH [BN2458_RS01660] | -
UAGCVT_r: UDP-N-acetylglucosamine 1-carboxyvinyltransferase (EC 2.5.1.7) | Phosphoenolpyruvate + UDP-N-acetyl-alpha-D-glucosamine(2-) ⇌ phosphate + UDP-N-acetyl-3-O-(1-carboxyvinyl)-D-glucosamine | cytoplasm | 2.5.1.7 | murA [BN2458_RS06820] | -

Genes: pseI, pseF, pseH, murA